Pantothenate and CoA biosynthesis in an organism or community that the file does not name
Subsystem of Human_Database_251022 (norle/THG_The-Human-GEM-protocol), a genome-scale metabolic model of an organism or community that the file does not name. It holds 9 reactions and 12 genes.

1. R04391_cytosol (R04391_c), EC 2.7.1.33
   ATP + N-((R)-Pantothenoyl)-L-cysteine + C00080 -> ADP + (R)-4'-Phosphopantothenoyl-L-cysteine  (cytosol)
   Genes: PANK2 or HLCS or PANK3 or PANK1

2. R03269_cytosol (R03269_c), EC 4.1.1.36
   (R)-4'-Phosphopantothenoyl-L-cysteine + C00080 -> Pantetheine 4'-phosphate + CO2 + H2O  (cytosol)
   Genes: PPCDC or PPCS

3. R03035_cytosol (R03035_c), EC 2.7.7.3
   ATP + Pantetheine 4'-phosphate + C00080 -> Diphosphate + Dephospho-CoA + H2O  (cytosol)
   Genes: COASY

4. R00130_cytosol (R00130_c), EC 2.7.1.24
   ATP + Dephospho-CoA + C00080 -> ADP + CoA  (cytosol)
   Genes: COASY

5. R03036_cytosol (R03036_c), EC 3.1.4.1
   Dephospho-CoA + H2O + C00080 -> Pantetheine 4'-phosphate + AMP  (cytosol)
   Genes: ENPP3 or EXO1 or ENPP1

6. R02971_cytosol (R02971_c), EC 2.7.1.33
   ATP + Pantetheine + C00080 -> ADP + Pantetheine 4'-phosphate  (cytosol)
   Genes: PANK2 or HLCS or PANK3 or PANK1

7. R02973_cytosol (R02973_c), EC 3.5.1.92
   Pantetheine + H2O -> Pantothenate + Cysteamine  (cytosol)
   Genes: VNN1 or VNN2

8. R03018_cytosol (R03018_c), EC 2.7.1.33
   ATP + Pantothenate + C00080 -> ADP + D-4'-Phosphopantothenate  (cytosol)
   Genes: PANK2 or HLCS or PANK3 or PANK1

9. R04230_cytosol (R04230_c), EC 6.3.2.51
   ATP + D-4'-Phosphopantothenate + L-Cysteine + C00080 -> AMP + Diphosphate + (R)-4'-Phosphopantothenoyl-L-cysteine  (cytosol)
   Genes: PPCS